# De Novo Triacylglycerol Biosynthesis TG(14:0/22:1(13Z)/24:1(15Z)) (SMP0088321, PW089340)

Organism: Rattus norvegicus
Category: Metabolic
Propagated by homology from PW017434

## Summary
A triglyceride (TG, triacylglycerol, TAG, or triacylglyceride) is an ester derived from glycerol and three fatty acids. Triglycerides are the main constituents of body fat in humans and other animals, as well as vegetable fat. They are also present in the blood to enable the bidirectional transference of adipose fat and blood glucose from the liver, and are a major component of human skin oils (Wikipedia). De novo biosynthesis of triglycerides is also known as the phosphatidic acid pathway, and it is mainly associated with the liver and adipose tissue. All membrane-localized enzymes are coloured dark green in the image. First, dihydroxyacetone phosphate (or glycerone phosphate) from glycolysis is used by the cytosolic enzyme glycerol-3-phosphate dehydrogenase [NAD(+)] to synthesize sn-glycerol 3-phosphate. Second, the mitochondrial outer membrane enzyme glycerol-3-phosphate acyltransferase esterifies an acyl-group to the sn-1 position of sn-glycerol 3-phosphate to form 1-acyl-sn-glycerol 3-phosphate (lysophosphatidic acid or LPA). The next three steps are localized to the endoplasmic reticulum membrane. The enzyme 1-acyl-sn-glycerol-3-phosphate acyltransferase converts LPA into phosphatidic acid (1,2-diacyl-sn-glycerol 3-phosphate) by esterifying an acyl-group to the sn-2 position of the glycerol backbone. Next, magnesium-dependent phosphatidate phosphatase catalyzes the conversion of phosphatidic acid into diacylglycerol. Last, the enzyme diacylglycerol O-acyltransferase synthesizes triacylglycerol from diacylglycerol and a fatty acyl-CoA.

## Proteins
Glycerol-3-phosphate dehydrogenase [NAD(+)] (Gpd1l, D3ZAP9); Glycerol-3-phosphate acyltransferase 2, mitochondrial (Gpat2, D3ZI76); 1-acylglycerol-3-phosphate O-acyltransferase 1; Lipin 2; Diacylglycerol O-acyltransferase 1 (Dgat1, Q9ERM3)

## Metabolites
Coenzyme A; DG(14:0/22:1(13Z)/0:0); Dihydroxyacetone phosphate; Erucoyl-CoA; Glycerol 3-phosphate; Hydrogen Ion; LPA(14:0/0:0); NAD; NADH; Nervonoyl-CoA; PA(14:0/22:1(13Z)); Phosphate; TG(14:0/22:1(13Z)/24:1(15Z)); Tetradecanoyl-CoA; Water

## Reactions
1. NADH + Dihydroxyacetone phosphate + Hydrogen Ion => NAD + Glycerol 3-phosphate; catalyst: Glycerol-3-phosphate dehydrogenase [NAD(+)], cytoplasmic (Gpd1l)
2. Tetradecanoyl-CoA + Glycerol 3-phosphate => Coenzyme A + LPA(14:0/0:0); catalyst: Glycerol-3-phosphate acyltransferase 2, mitochondrial (Gpat2)
3. Transport: LPA(14:0/0:0) [Mitochondrial Outer Membrane] => LPA(14:0/0:0) [Endoplasmic Reticulum Membrane]
4. LPA(14:0/0:0) + Erucoyl-CoA => Coenzyme A + PA(14:0/22:1(13Z)); catalyst: 1-acylglycerol-3-phosphate O-acyltransferase 1
5. Water + PA(14:0/22:1(13Z)) => Phosphate + DG(14:0/22:1(13Z)/0:0); catalyst: Lipin 2
6. Nervonoyl-CoA + DG(14:0/22:1(13Z)/0:0) => Coenzyme A + TG(14:0/22:1(13Z)/24:1(15Z)); catalyst: Diacylglycerol O-acyltransferase (Dgat1)

## Linked pathways
Glycolysis via Dihydroxyacetone phosphate